# Terpenoid backbone biosynthesis - Burkholderia sp. MS455
KEGG pathway buv00900
Organism: Burkholderia sp. MS455 (Prokaryotes > Bacteria > Betaproteobacteria > Burkholderia)
The steps and any description are KEGG's general ones. This genome's genes are matched to them by orthology.
Only part of this genome's gene assignments is listed here.
Class: Metabolism > Metabolism of terpenoids and polyketides

[Reactions]
  Acetyl-CoA <=> Acetoacetyl-CoA. 2 Acetyl-CoA <=> CoA + Acetoacetyl-CoA (R00238, EC 2.3.1.9). Catalysed by acetyl-CoA C-acetyltransferase: FPJ27_29115.
  2-C-Methyl-D-erythritol 2,4-cyclodiphosphate => 1-Hydroxy-2-methyl-2-butenyl 4-diphosphate. 2-C-Methyl-D-erythritol 2,4-cyclodiphosphate + 2 Reduced ferredoxin <=> 1-Hydroxy-2-methyl-2-butenyl 4-diphosphate + H2O + 2 Oxidized ferredoxin (R08689, EC 1.17.7.1). Catalysed by (E)-4-hydroxy-3-methylbut-2-enyl-diphosphate synthase: ispG (FPJ27_29270).
  2-C-Methyl-D-erythritol 2,4-cyclodiphosphate => 1-Hydroxy-2-methyl-2-butenyl 4-diphosphate. 1-Hydroxy-2-methyl-2-butenyl 4-diphosphate + H2O + Oxidized flavodoxin <=> 2-C-Methyl-D-erythritol 2,4-cyclodiphosphate + Reduced flavodoxin (R10859, EC 1.17.7.3). Catalysed by (E)-4-hydroxy-3-methylbut-2-enyl-diphosphate synthase: ispG.
  trans,trans-Farnesyl diphosphate => di-trans,poly-cis-Undecaprenyl diphosphate. trans,trans-Farnesyl diphosphate + 8 Isopentenyl diphosphate <=> di-trans,poly-cis-Undecaprenyl diphosphate + 8 Diphosphate (R06447, EC 2.5.1.31). Catalysed by undecaprenyl diphosphate synthase: uppS (FPJ27_30315).
